Pathway: Biosynthesis of secondary metabolites - Paraneptunicella aestuarii (part 3 of 3)
KEGG pathway paew01110
Organism: Paraneptunicella aestuarii (Prokaryotes > Bacteria > other Gammaproteobacteria > Paraneptunicella)
Genes are placed on KEGG's reference pathway by orthology. The organism may not use every step.

Further reactions
  L-Glutamate 5-semialdehyde <=> L-Glutamyl 5-phosphate. L-Glutamate 5-semialdehyde + Orthophosphate + NADP+ <=> L-Glutamyl 5-phosphate + NADPH + H+ (R03313, EC 1.2.1.41). Catalysed by glutamate-5-semialdehyde dehydrogenase: KIH87_08645, KIH87_17300.
  N-Acetyl-L-glutamate 5-semialdehyde <=> N-Acetyl-L-glutamate 5-phosphate. N-Acetyl-L-glutamate 5-semialdehyde + Orthophosphate + NADP+ <=> N-Acetyl-L-glutamate 5-phosphate + NADPH + H+ (R03443, EC 1.2.1.38). Catalysed by N-acetyl-gamma-glutamyl-phosphate reductase: argC (KIH87_18735).
  L-Ornithine <=> Putrescine. L-Ornithine <=> Putrescine + CO2 (R00670, EC 4.1.1.17). Catalysed by ornithine decarboxylase: KIH87_02060.
  S-Adenosylmethioninamine + Putrescine <=> Spermidine. S-Adenosylmethioninamine + Putrescine <=> 5'-Methylthioadenosine + Spermidine (R01920, EC 2.5.1.16). Catalysed by spermidine synthase: KIH87_18670.
  sn-Glycerol 3-phosphate <=> Glycerone phosphate. sn-Glycerol 3-phosphate + NAD+ <=> Glycerone phosphate + NADH + H+ (R00842, EC 1.1.1.94). Catalysed by glycerol-3-phosphate dehydrogenase (NAD(P)+): gpsA (KIH87_19215).
  sn-Glycerol 3-phosphate <=> Glycerone phosphate. sn-Glycerol 3-phosphate + NADP+ <=> Glycerone phosphate + NADPH + H+ (R00844, EC 1.1.1.94). Catalysed by glycerol-3-phosphate dehydrogenase (NAD(P)+): gpsA.
  sn-Glycerol 3-phosphate <=> Glycerone phosphate. sn-Glycerol 3-phosphate + FAD <=> Glycerone phosphate + FADH2 (R00848, EC 1.1.5.3). Catalysed by glycerol-3-phosphate dehydrogenase: KIH87_11290.
  sn-Glycerol 3-phosphate <=> 1-Acyl-sn-glycerol 3-phosphate. sn-Glycerol 3-phosphate + Acyl-CoA <=> 1-Acyl-sn-glycerol 3-phosphate + CoA (R00851, EC 2.3.1.15). Catalysed by glycerol-3-phosphate O-acyltransferase: plsB (KIH87_00350).
  sn-Glycerol 3-phosphate <=> 1-Acyl-sn-glycerol 3-phosphate. Acyl phosphate + sn-Glycerol 3-phosphate <=> 1-Acyl-sn-glycerol 3-phosphate + Orthophosphate (R12241, EC 2.3.1.275). Catalysed by acyl phosphate:glycerol-3-phosphate acyltransferase: plsY (KIH87_15320).
  D-Ribulose 5-phosphate <=> D-Xylulose 5-phosphate (R01529, EC 5.1.3.1). Catalysed by ribulose-phosphate 3-epimerase: rpe (KIH87_18060).
  2-Polyprenyl-6-methoxyphenol <=> 2-Polyprenyl-6-methoxy-1,4-benzoquinone. 2-Polyprenyl-6-methoxyphenol + Oxygen <=> 2-Polyprenyl-6-methoxy-1,4-benzoquinone + H2O (R08773, EC 1.14.13.-). Catalysed by 2-octaprenyl-6-methoxyphenol hydroxylase: ubiH.
  2-Polyprenyl-6-methoxy-1,4-benzoquinone <=> 2-Polyprenyl-3-methyl-6-methoxy-1,4-benzoquinone. 2-Polyprenyl-6-methoxy-1,4-benzoquinone + S-Adenosyl-L-methionine <=> 2-Polyprenyl-3-methyl-6-methoxy-1,4-benzoquinone + S-Adenosyl-L-homocysteine (R08774). Catalysed by demethylmenaquinone methyltransferase / 2-methoxy-6-polyprenyl-1,4-benzoquinol methylase: ubiE.
  2-Polyprenyl-3-methyl-6-methoxy-1,4-benzoquinone <=> 2-Polyprenyl-3-methyl-5-hydroxy-6-methoxy-1,4-benzoquinone. 2-Polyprenyl-3-methyl-6-methoxy-1,4-benzoquinone + Reduced acceptor + Oxygen <=> 2-Polyprenyl-3-methyl-5-hydroxy-6-methoxy-1,4-benzoquinone + Acceptor + H2O (R08775, EC 1.14.13.-). Catalysed by 3-demethoxyubiquinol 3-hydroxylase: KIH87_07395.
  D-Fructose 6-phosphate <=> D-Fructose 1,6-bisphosphate. ATP + D-Fructose 6-phosphate <=> ADP + D-Fructose 1,6-bisphosphate (R00756, EC 2.7.1.11). Catalysed by 6-phosphofructokinase 1: KIH87_08115.
  D-Fructose 1,6-bisphosphate <=> Glycerone phosphate + D-Glyceraldehyde 3-phosphate (R01068, EC 4.1.2.13). Catalysed by fructose-bisphosphate aldolase, class I: KIH87_05585.
  D-Glyceraldehyde 3-phosphate <=> Glycerone phosphate (R01015, EC 5.3.1.1). Catalysed by triosephosphate isomerase (TIM): tpiA (KIH87_05950).
  D-Glyceraldehyde 3-phosphate <=> 3-Phospho-D-glyceroyl phosphate. D-Glyceraldehyde 3-phosphate + Orthophosphate + NAD+ <=> 3-Phospho-D-glyceroyl phosphate + NADH + H+ (R01061, EC 1.2.1.12). Catalysed by glyceraldehyde 3-phosphate dehydrogenase (phosphorylating): gap (KIH87_08860), KIH87_08895.
  D-Glyceraldehyde 3-phosphate + D-Fructose 6-phosphate <=> D-Erythrose 4-phosphate + D-Xylulose 5-phosphate. D-Fructose 6-phosphate + D-Glyceraldehyde 3-phosphate <=> D-Erythrose 4-phosphate + D-Xylulose 5-phosphate (R01067, EC 2.2.1.1). Catalysed by transketolase: KIH87_03960, KIH87_03965, tkt (KIH87_05570).
  D-Glyceraldehyde 3-phosphate + Sedoheptulose 7-phosphate <=> D-Xylulose 5-phosphate + D-Ribose 5-phosphate. Sedoheptulose 7-phosphate + D-Glyceraldehyde 3-phosphate <=> D-Ribose 5-phosphate + D-Xylulose 5-phosphate (R01641, EC 2.2.1.1). Catalysed by transketolase: KIH87_03960, KIH87_03965, tkt.
  D-Ribose 5-phosphate <=> 5-Phospho-alpha-D-ribose 1-diphosphate. ATP + D-Ribose 5-phosphate <=> AMP + 5-Phospho-alpha-D-ribose 1-diphosphate (R01049, EC 2.7.6.1). Catalysed by ribose-phosphate pyrophosphokinase: KIH87_07530, KIH87_09775.
  D-Ribose 5-phosphate <=> D-Ribulose 5-phosphate (R01056, EC 5.3.1.6). Catalysed by ribose 5-phosphate isomerase A: rpiA (KIH87_05675).
  D-Glyceraldehyde 3-phosphate + Sedoheptulose 7-phosphate <=> D-Erythrose 4-phosphate + D-Fructose 6-phosphate. Sedoheptulose 7-phosphate + D-Glyceraldehyde 3-phosphate <=> D-Erythrose 4-phosphate + D-Fructose 6-phosphate (R08575, EC 2.2.1.2). Catalysed by transaldolase: tal (KIH87_05315).
  D-Fructose 6-phosphate <=> D-Fructose 1,6-bisphosphate. D-Fructose 1,6-bisphosphate + H2O <=> D-Fructose 6-phosphate + Orthophosphate (R00762, EC 3.1.3.11). Catalysed by fructose-1,6-bisphosphatase I: KIH87_18890.
  2-Oxoadipate <=> Glutaryl-CoA. 2-Oxoadipate + CoA + NAD+ <=> Glutaryl-CoA + CO2 + NADH + H+ (R01933, EC 1.2.1.-). Catalysed by dihydrolipoyl dehydrogenase: lpdA; 2-oxoglutarate dehydrogenase E2 component (dihydrolipoamide succinyltransferase): odhB.
  Glutaryl-CoA <=> Crotonoyl-CoA. Glutaryl-CoA + Electron-transferring flavoprotein <=> Crotonoyl-CoA + Reduced electron-transferring flavoprotein + CO2 (R02488, EC 1.3.8.6). Catalysed by glutaryl-CoA dehydrogenase: KIH87_02010.
  Indole <=> L-Tryptophan. L-Serine + Indole <=> L-Tryptophan + H2O (R00674, EC 4.2.1.20). Catalysed by tryptophan synthase alpha chain: trpA; tryptophan synthase beta chain: trpB.
  L-Arginine <=> Agmatine. L-Arginine <=> Agmatine + CO2 (R00566, EC 4.1.1.19). Catalysed by arginine decarboxylase: speA (KIH87_00775).
  Agmatine <=> N1-[(S)-3-amino-3-carboxypropyl]agmatine. N1-[(S)-3-amino-3-carboxypropyl]agmatine + NADP+ + H2O <=> Agmatine + L-Aspartate 4-semialdehyde + NADPH + H+ (R13291, EC 1.5.1.55). Catalysed by carboxyaminopropylagmatine dehydrogenase: KIH87_03170.
  N1-[(S)-3-amino-3-carboxypropyl]agmatine <=> N1-(3-Aminopropyl)agmatine. N1-[(S)-3-amino-3-carboxypropyl]agmatine <=> N1-(3-Aminopropyl)agmatine + CO2 (R13284, EC 4.1.1.127). Catalysed by carboxyaminopropylagmatine decarboxylase: nspC (KIH87_03165).
  Prephenate <=> 3-(4-Hydroxyphenyl)pyruvate. Prephenate + NAD+ <=> 3-(4-Hydroxyphenyl)pyruvate + CO2 + NADH + H+ (R01728, EC 1.3.1.12). Catalysed by chorismate mutase / prephenate dehydrogenase: tyrA.
  Isocitrate <=> 2-Oxoglutarate. Isocitrate + NAD+ <=> 2-Oxoglutarate + CO2 + NADH + H+ (R00709, EC 1.1.1.41). Catalysed by isocitrate dehydrogenase (NAD+): KIH87_04845.
  Isocitrate <=> Oxalosuccinate. Isocitrate + NADP+ <=> Oxalosuccinate + NADPH + H+ (R01899, EC 1.1.1.42). Catalysed by isocitrate dehydrogenase: KIH87_09140.
  Oxalosuccinate <=> 2-Oxoglutarate. Oxalosuccinate <=> 2-Oxoglutarate + CO2 (R00268, EC 1.1.1.42). Catalysed by isocitrate dehydrogenase: KIH87_09140.
  (S)-Malate <=> Fumarate. (S)-Malate <=> Fumarate + H2O (R01082, EC 4.2.1.2). Catalysed by fumarate hydratase, class I: KIH87_07695.
  D-Glucose 1-phosphate <=> alpha-D-Glucose 6-phosphate (R00959, EC 5.4.2.2). Catalysed by phosphoglucomutase: pgm (KIH87_11030).
  alpha-D-Glucose 6-phosphate <=> beta-D-Glucose 6-phosphate (R02739, EC 5.1.3.15, 5.3.1.9). Catalysed by glucose-6-phosphate 1-epimerase: KIH87_08855; glucose-6-phosphate isomerase: pgi (KIH87_05310).
  beta-D-Glucose 6-phosphate <=> D-Glucono-1,5-lactone 6-phosphate. beta-D-Glucose 6-phosphate + NADP+ <=> D-Glucono-1,5-lactone 6-phosphate + NADPH + H+ (R02736, EC 1.1.1.363, 1.1.1.49). Catalysed by glucose-6-phosphate 1-dehydrogenase: zwf (KIH87_08830).
  D-Glucono-1,5-lactone 6-phosphate <=> 6-Phospho-D-gluconate. D-Glucono-1,5-lactone 6-phosphate + H2O <=> 6-Phospho-D-gluconate (R02035, EC 3.1.1.31). Catalysed by 6-phosphogluconolactonase: pgl (KIH87_08835).
  6-Phospho-D-gluconate <=> D-Ribulose 5-phosphate. 6-Phospho-D-gluconate + NADP+ <=> D-Ribulose 5-phosphate + CO2 + NADPH + H+ (R01528, EC 1.1.1.44). Catalysed by 6-phosphogluconate dehydrogenase: gndA (KIH87_08880).
  6-Phospho-D-gluconate <=> D-Ribulose 5-phosphate. 6-Phospho-D-gluconate + NAD+ <=> D-Ribulose 5-phosphate + CO2 + NADH + H+ (R10221, EC 1.1.1.343). Catalysed by 6-phosphogluconate dehydrogenase: gndA.
  beta-D-Glucose 6-phosphate <=> D-Glucono-1,5-lactone 6-phosphate. beta-D-Glucose 6-phosphate + NAD+ <=> D-Glucono-1,5-lactone 6-phosphate + NADH + H+ (R10907, EC 1.1.1.363). Catalysed by glucose-6-phosphate 1-dehydrogenase: zwf.
  alpha-D-Glucose 6-phosphate <=> beta-D-Fructose 6-phosphate (R02740, EC 5.3.1.9). Catalysed by glucose-6-phosphate isomerase: pgi.
  alpha-D-Glucose 6-phosphate <=> D-Fructose 6-phosphate (R13199, EC 5.3.1.9). Catalysed by glucose-6-phosphate isomerase: pgi.
  D-Glucose 1-phosphate <=> D-Glucose 6-phosphate (R08639, EC 5.4.2.2). Catalysed by phosphoglucomutase: pgm.
  D-Glucose 6-phosphate <=> D-Glucose. ATP + D-Glucose <=> ADP + D-Glucose 6-phosphate (R00299, EC 2.7.1.2). Catalysed by glucokinase: KIH87_08845.
  D-Glucose 6-phosphate <=> D-Fructose 6-phosphate (R00771, EC 5.3.1.9). Catalysed by glucose-6-phosphate isomerase: pgi.
  1D-myo-Inositol 3-phosphate <=> myo-Inositol. 1D-myo-Inositol 3-phosphate + H2O <=> myo-Inositol + Orthophosphate (R01187, EC 3.1.3.25). Catalysed by myo-inositol-1(or 4)-monophosphatase: suhB (KIH87_03450).
  Starch <=> D-Glucose 1-phosphate. Starch + Orthophosphate <=> Amylose + D-Glucose 1-phosphate (R02111, EC 2.4.1.1). Catalysed by glycogen phosphorylase: KIH87_11025; 4-alpha-glucanotransferase: malQ (KIH87_08865); pullulanase: pulA (KIH87_09640), pulA (KIH87_13060), KIH87_16150.
  Starch <=> Maltose + Dextrin. Starch <=> Dextrin + Maltose (R02112, EC 3.2.1.1). Catalysed by alpha-amylase: KIH87_11520, KIH87_12290.
  Maltodextrin <=> Maltose. Maltodextrin + H2O <=> Maltose (R11262, EC 3.2.1.1). Catalysed by alpha-amylase: KIH87_11520, KIH87_12290.
  alpha,alpha-Trehalose <=> D-Glucose. alpha,alpha-Trehalose + Orthophosphate <=> D-Glucose + beta-D-Glucose 1-phosphate (R02727, EC 2.4.1.64). Catalysed by alpha,alpha-trehalose phosphorylase: KIH87_16860.
  L-Homoserine <=> O-Succinyl-L-homoserine. Succinyl-CoA + L-Homoserine <=> CoA + O-Succinyl-L-homoserine (R01777, EC 2.3.1.46). Catalysed by homoserine O-acetyltransferase/O-succinyltransferase: KIH87_16960; homoserine O-succinyltransferase/O-acetyltransferase: metA (KIH87_14790).
  Succinate <=> Succinyl-CoA. ATP + Succinate + CoA <=> ADP + Orthophosphate + Succinyl-CoA (R00405, EC 6.2.1.5). Catalysed by succinyl-CoA synthetase alpha subunit: sucD (KIH87_09615); succinyl-CoA synthetase beta subunit: sucC (KIH87_09610).
  Succinate <=> Fumarate. Quinone + Succinate <=> Hydroquinone + Fumarate (R02164, EC 1.3.5.1). Catalysed by succinate dehydrogenase flavoprotein subunit: sdhA (KIH87_09590); succinate dehydrogenase iron-sulfur subunit: KIH87_09595; succinate dehydrogenase cytochrome b subunit: sdhC (KIH87_09580); succinate dehydrogenase membrane anchor subunit: sdhD (KIH87_09585).
  L-Threonine <=> 2-Oxobutanoate. L-Threonine <=> 2-Oxobutanoate + Ammonia (R00996, EC 4.3.1.19). Catalysed by threonine dehydratase: ilvA, KIH87_04290.
  Penicillin <=> 6-Aminopenicillanate. Penicillin + H2O <=> Carboxylate + 6-Aminopenicillanate (R02170, EC 3.5.1.11). Catalysed by penicillin G amidase: KIH87_03600, KIH87_06375, KIH87_07225, KIH87_10735.
  Fe-coproporphyrin III <=> Coproporphyrin III. Fe-coproporphyrin III + 2 H+ <=> Coproporphyrin III + Fe2+ (R11329, EC 4.99.1.9). Catalysed by protoporphyrin/coproporphyrin ferrochelatase: KIH87_17280.
  Aminofructose 6-phosphate <=> Iminoerythrose 4-phosphate. Aminofructose 6-phosphate + D-Ribose 5-phosphate <=> Iminoerythrose 4-phosphate + Sedoheptulose 7-phosphate (R06590, EC 2.2.1.1). Catalysed by transketolase: KIH87_03960, KIH87_03965, tkt.
  AMP <=> ADP. ATP + AMP <=> 2 ADP (R00127, EC 2.7.4.3). Catalysed by adenylate kinase: adk (KIH87_13735).
  IMP <=> 1-(5'-Phosphoribosyl)-5-formamido-4-imidazolecarboxamide. IMP + H2O <=> 1-(5'-Phosphoribosyl)-5-formamido-4-imidazolecarboxamide (R01127, EC 3.5.4.10). Catalysed by phosphoribosylaminoimidazolecarboxamide formyltransferase / IMP cyclohydrolase: purH (KIH87_00675).
  IMP <=> Xanthosine 5'-phosphate. IMP + NAD+ + H2O <=> Xanthosine 5'-phosphate + NADH + H+ (R01130, EC 1.1.1.205). Catalysed by IMP dehydrogenase: guaB (KIH87_03535).
  Xanthosine 5'-phosphate <=> Xanthosine. Xanthosine 5'-phosphate + H2O <=> Xanthosine + Orthophosphate (R02719, EC 3.1.3.5). Catalysed by 5'/3'-nucleotidase: surE (KIH87_15720).
  L-Asparagine <=> L-Aspartate. L-Asparagine + H2O <=> L-Aspartate + Ammonia (R00485, EC 3.5.1.1). Catalysed by L-asparaginase: ansA (KIH87_08935); L-asparaginase / beta-aspartyl-peptidase: KIH87_10855.
  Sulfate <=> Adenylyl sulfate. ATP + Sulfate <=> Diphosphate + Adenylyl sulfate (R00529, EC 2.7.7.4). Catalysed by sulfate adenylyltransferase subunit 1: cysN (KIH87_07025); sulfate adenylyltransferase subunit 2: cysD (KIH87_07040).
  L-Asparagine <=> L-Aspartate. ATP + L-Aspartate + L-Glutamine + H2O <=> AMP + Diphosphate + L-Asparagine + L-Glutamate (R00578, EC 6.3.5.4). Catalysed by asparagine synthase (glutamine-hydrolysing): asnB (KIH87_04775), asnB (KIH87_12245), asnB (KIH87_14305).
  Ethanol <=> Acetaldehyde. Ethanol + NAD+ <=> Acetaldehyde + NADH + H+ (R00754, EC 1.1.1.1). Catalysed by S-(hydroxymethyl)glutathione dehydrogenase / alcohol dehydrogenase: KIH87_12635.
  5-Phosphoribosylamine <=> 5-Phospho-alpha-D-ribose 1-diphosphate. 5-Phosphoribosylamine + Diphosphate + L-Glutamate <=> L-Glutamine + 5-Phospho-alpha-D-ribose 1-diphosphate + H2O (R01072, EC 2.4.2.14). Catalysed by amidophosphoribosyltransferase: purF (KIH87_08625).
  L-Leucine <=> 4-Methyl-2-oxopentanoate. L-Leucine + H2O + NAD+ <=> 4-Methyl-2-oxopentanoate + Ammonia + NADH + H+ (R01088, EC 1.4.1.9). Catalysed by leucine dehydrogenase: KIH87_13860.
  L-Leucine <=> 4-Methyl-2-oxopentanoate. L-Leucine + 2-Oxoglutarate <=> 4-Methyl-2-oxopentanoate + L-Glutamate (R01090, EC 2.6.1.42). Catalysed by branched-chain amino acid aminotransferase: KIH87_00805.
  Butanoyl-CoA <=> Crotonoyl-CoA. Butanoyl-CoA + NAD+ <=> Crotonoyl-CoA + NADH + H+ (R01171, EC 1.3.1.44). Catalysed by enoyl-[acyl-carrier protein] reductase / trans-2-enoyl-CoA reductase (NAD+): KIH87_04185.
  Butanoyl-CoA <=> Crotonoyl-CoA. Butanoyl-CoA + FAD <=> FADH2 + Crotonoyl-CoA (R01175, EC 1.3.8.7). Catalysed by acyl-CoA dehydrogenase: KIH87_12235, KIH87_13180.
  beta-D-Glucose <=> beta-D-Glucose 6-phosphate. ATP + beta-D-Glucose <=> ADP + beta-D-Glucose 6-phosphate (R01600, EC 2.7.1.2). Catalysed by glucokinase: KIH87_08845.
  beta-D-Glucose <=> beta-D-Glucose 6-phosphate. Polyphosphate + beta-D-Glucose <=> Polyphosphate + beta-D-Glucose 6-phosphate (R02187, EC 2.7.1.63). Catalysed by polyphosphate glucokinase: KIH87_05255.
  Apo-[acyl-carrier protein] <=> Acyl-carrier protein. CoA + Apo-[acyl-carrier protein] <=> Adenosine 3',5'-bisphosphate + Acyl-carrier protein (R01625, EC 2.7.8.7). Catalysed by holo-[acyl-carrier protein] synthase: KIH87_04355; enterobactin synthetase component D / holo-[acyl-carrier protein] synthase: KIH87_19170.
  alpha-D-Glucose <=> alpha-D-Glucose 6-phosphate. ATP + alpha-D-Glucose <=> ADP + alpha-D-Glucose 6-phosphate (R01786, EC 2.7.1.2). Catalysed by glucokinase: KIH87_08845.
  (S)-3-Hydroxybutanoyl-CoA <=> Acetoacetyl-CoA. (S)-3-Hydroxybutanoyl-CoA + NAD+ <=> Acetoacetyl-CoA + NADH + H+ (R01975, EC 1.1.1.35). Catalysed by 3-hydroxyacyl-CoA dehydrogenase / enoyl-CoA hydratase / 3-hydroxybutyryl-CoA epimerase: fadJ (KIH87_07105), KIH87_13440; 3-hydroxyacyl-CoA dehydrogenase / enoyl-CoA hydratase / 3-hydroxybutyryl-CoA epimerase / enoyl-CoA isomerase: fadB (KIH87_01000).
  alpha-D-Glucose <=> alpha-D-Glucose 6-phosphate. Polyphosphate + alpha-D-Glucose <=> Polyphosphate + alpha-D-Glucose 6-phosphate (R02189, EC 2.7.1.63). Catalysed by polyphosphate glucokinase: KIH87_05255.
  N-Acetylornithine <=> N-Acetyl-L-glutamate 5-semialdehyde. N-Acetylornithine + 2-Oxoglutarate <=> N-Acetyl-L-glutamate 5-semialdehyde + L-Glutamate (R02283, EC 2.6.1.11). Catalysed by acetylornithine/N-succinyldiaminopimelate aminotransferase: KIH87_18085.
  Prunasin <=> Mandelonitrile. Prunasin + H2O <=> Mandelonitrile + D-Glucose (R02558, EC 3.2.1.21). Catalysed by beta-glucosidase: KIH87_13380; beta-glucosidase: KIH87_13370.
  Long-chain acyl-CoA <=> Long-chain alcohol. Long-chain acyl-CoA + 2 NADPH + 2 H+ <=> Long-chain alcohol + 2 NADP+ + CoA (R10104, EC 1.2.1.84). Catalysed by alcohol-forming fatty acyl-CoA reductase: KIH87_09385, KIH87_14665.
  Long-chain alcohol <=> Wax ester. Long-chain acyl-CoA + Long-chain alcohol <=> CoA + Wax ester (R13459, EC 2.3.1.75). Catalysed by wax synthase / diacylglycerol O-acyltransferase: KIH87_05180, KIH87_14675.
  Prunasin <=> Amygdalin. Prunasin + D-Glucose <=> Amygdalin + H2O (R02985, EC 3.2.1.21). Catalysed by beta-glucosidase: KIH87_13380; beta-glucosidase: KIH87_13370.
  (S)-3-Hydroxybutanoyl-CoA <=> Crotonoyl-CoA. (S)-3-Hydroxybutanoyl-CoA <=> Crotonoyl-CoA + H2O (R03026, EC 4.2.1.17). Catalysed by 3-hydroxyacyl-CoA dehydrogenase / enoyl-CoA hydratase / 3-hydroxybutyryl-CoA epimerase: fadJ, KIH87_13440; 3-hydroxyacyl-CoA dehydrogenase / enoyl-CoA hydratase / 3-hydroxybutyryl-CoA epimerase / enoyl-CoA isomerase: fadB.
  (S)-2-Methylbutanoyl-CoA <=> 2-Methylbut-2-enoyl-CoA. (S)-2-Methylbutanoyl-CoA + Acceptor <=> 2-Methylbut-2-enoyl-CoA + Reduced acceptor (R03172, EC 1.3.8.7). Catalysed by acyl-CoA dehydrogenase: KIH87_12235, KIH87_13180.
  Links (S)-2-Methylbutanoyl-CoA and CoA. (S)-2-Methylbutanoyl-CoA + Enzyme N6-(dihydrolipoyl)lysine <=> CoA + [Dihydrolipoyllysine-residue (2-methylpropanoyl)transferase] S-(2-methylbutanoyl)dihydrolipoyllysine (R03174, EC 2.3.1.168). Catalysed by 2-oxoisovalerate dehydrogenase E2 component (dihydrolipoyl transacylase): KIH87_08225.
  5-Phosphoribosylamine <=> 5'-Phosphoribosylglycinamide. ATP + 5-Phosphoribosylamine + Glycine <=> ADP + Orthophosphate + 5'-Phosphoribosylglycinamide (R04144, EC 6.3.4.13). Catalysed by phosphoribosylamine---glycine ligase: purD (KIH87_00665).
  5'-Phosphoribosylglycinamide <=> 5'-Phosphoribosyl-N-formylglycinamide. 10-Formyltetrahydrofolate + 5'-Phosphoribosylglycinamide <=> Tetrahydrofolate + 5'-Phosphoribosyl-N-formylglycinamide (R04325, EC 2.1.2.2). Catalysed by phosphoribosylglycinamide formyltransferase 1: purN (KIH87_08360).
  5'-Phosphoribosyl-N-formylglycinamide <=> 2-(Formamido)-N1-(5'-phosphoribosyl)acetamidine. ATP + 5'-Phosphoribosyl-N-formylglycinamide + L-Glutamine + H2O <=> ADP + Orthophosphate + 2-(Formamido)-N1-(5'-phosphoribosyl)acetamidine + L-Glutamate (R04463, EC 6.3.5.3). Catalysed by phosphoribosylformylglycinamidine synthase: purL (KIH87_03580).
  2-(Formamido)-N1-(5'-phosphoribosyl)acetamidine <=> Aminoimidazole ribotide. ATP + 2-(Formamido)-N1-(5'-phosphoribosyl)acetamidine <=> ADP + Orthophosphate + Aminoimidazole ribotide (R04208, EC 6.3.3.1). Catalysed by phosphoribosylformylglycinamidine cyclo-ligase: purM (KIH87_08365).
  Aminoimidazole ribotide <=> 5-Carboxyamino-1-(5-phospho-D-ribosyl)imidazole. ATP + Aminoimidazole ribotide + HCO3- <=> ADP + Orthophosphate + 5-Carboxyamino-1-(5-phospho-D-ribosyl)imidazole (R07404, EC 6.3.4.18). Catalysed by 5-(carboxyamino)imidazole ribonucleotide synthase: KIH87_16660.
  5-Carboxyamino-1-(5-phospho-D-ribosyl)imidazole <=> 1-(5-Phospho-D-ribosyl)-5-amino-4-imidazolecarboxylate (R07405, EC 5.4.99.18). Catalysed by 5-(carboxyamino)imidazole ribonucleotide mutase: purE (KIH87_16655).
  1-(5-Phospho-D-ribosyl)-5-amino-4-imidazolecarboxylate <=> 1-(5'-Phosphoribosyl)-5-amino-4-(N-succinocarboxamide)-imidazole. ATP + 1-(5-Phospho-D-ribosyl)-5-amino-4-imidazolecarboxylate + L-Aspartate <=> ADP + Orthophosphate + 1-(5'-Phosphoribosyl)-5-amino-4-(N-succinocarboxamide)-imidazole (R04591, EC 6.3.2.6). Catalysed by phosphoribosylaminoimidazole-succinocarboxamide synthase: purC (KIH87_08485).
  1-(5'-Phosphoribosyl)-5-amino-4-(N-succinocarboxamide)-imidazole <=> 1-(5'-Phosphoribosyl)-5-amino-4-imidazolecarboxamide. 1-(5'-Phosphoribosyl)-5-amino-4-(N-succinocarboxamide)-imidazole <=> Fumarate + 1-(5'-Phosphoribosyl)-5-amino-4-imidazolecarboxamide (R04559, EC 4.3.2.2). Catalysed by adenylosuccinate lyase: purB (KIH87_09120).
  1-(5'-Phosphoribosyl)-5-amino-4-imidazolecarboxamide <=> 1-(5'-Phosphoribosyl)-5-formamido-4-imidazolecarboxamide. 10-Formyltetrahydrofolate + 1-(5'-Phosphoribosyl)-5-amino-4-imidazolecarboxamide <=> Tetrahydrofolate + 1-(5'-Phosphoribosyl)-5-formamido-4-imidazolecarboxamide (R04560, EC 2.1.2.3). Catalysed by phosphoribosylaminoimidazolecarboxamide formyltransferase / IMP cyclohydrolase: purH.
  (2S,3S)-3-Hydroxy-2-methylbutanoyl-CoA <=> 2-Methylacetoacetyl-CoA. (2S,3S)-3-Hydroxy-2-methylbutanoyl-CoA + NAD+ <=> 2-Methylacetoacetyl-CoA + NADH + H+ (R04203, EC 1.1.1.35). Catalysed by 3-hydroxyacyl-CoA dehydrogenase / enoyl-CoA hydratase / 3-hydroxybutyryl-CoA epimerase: fadJ, KIH87_13440; 3-hydroxyacyl-CoA dehydrogenase / enoyl-CoA hydratase / 3-hydroxybutyryl-CoA epimerase / enoyl-CoA isomerase: fadB.
  (2S,3S)-3-Hydroxy-2-methylbutanoyl-CoA <=> 2-Methylbut-2-enoyl-CoA. (2S,3S)-3-Hydroxy-2-methylbutanoyl-CoA <=> 2-Methylbut-2-enoyl-CoA + H2O (R04204, EC 4.2.1.17). Catalysed by 3-hydroxyacyl-CoA dehydrogenase / enoyl-CoA hydratase / 3-hydroxybutyryl-CoA epimerase: fadJ, KIH87_13440; 3-hydroxyacyl-CoA dehydrogenase / enoyl-CoA hydratase / 3-hydroxybutyryl-CoA epimerase / enoyl-CoA isomerase: fadB.
  N6-Acetyl-LL-2,6-diaminoheptanedioate <=> N-Acetyl-L-2-amino-6-oxopimelate. N6-Acetyl-LL-2,6-diaminoheptanedioate + 2-Oxoglutarate <=> N-Acetyl-L-2-amino-6-oxopimelate + L-Glutamate (R04467, EC 2.6.1.-). Catalysed by aminotransferase: KIH87_03385.
  2-Octaprenyl-6-methoxy-1,4-benzoquinone <=> 2-Octaprenyl-3-methyl-6-methoxy-1,4-benzoquinone. 2-Octaprenyl-6-methoxy-1,4-benzoquinone + S-Adenosyl-L-methionine <=> 2-Octaprenyl-3-methyl-6-methoxy-1,4-benzoquinone + S-Adenosyl-L-homocysteine (R04990). Catalysed by demethylmenaquinone methyltransferase / 2-methoxy-6-polyprenyl-1,4-benzoquinol methylase: ubiE.
  2-Octaprenyl-3-methyl-5-hydroxy-6-methoxy-1,4-benzoquinone <=> Ubiquinone-8. 2-Octaprenyl-3-methyl-5-hydroxy-6-methoxy-1,4-benzoquinone + S-Adenosyl-L-methionine <=> Ubiquinone-8 + S-Adenosyl-L-homocysteine (R05614, EC 2.1.1.64). Catalysed by 2-polyprenyl-6-hydroxyphenyl methylase / 3-demethylubiquinone-9 3-methyltransferase: ubiG.
  Valienol 1-phosphate <=> GDP-valienol. GTP + Valienol 1-phosphate <=> Diphosphate + GDP-valienol (R11402, EC 2.7.7.91). Catalysed by valienol-1-phosphate guanylyltransferase: KIH87_05090.
  UDP-glucose <=> D-Glucose 1-phosphate. UTP + D-Glucose 1-phosphate <=> Diphosphate + UDP-glucose (R00289, EC 2.7.7.9). Catalysed by UTP--glucose-1-phosphate uridylyltransferase: galU (KIH87_04835).
  D-Fructose <=> D-Fructose 6-phosphate. ATP + D-Fructose <=> ADP + D-Fructose 6-phosphate (R00760, EC 2.7.1.4). Catalysed by fructokinase: KIH87_02330.
  Sucrose <=> D-Fructose. Sucrose + H2O <=> D-Fructose + D-Glucose (R00801, EC 3.2.1.20). Catalysed by alpha-glucosidase: KIH87_08250.
  (S)-3-Methyl-2-oxopentanoic acid + Enzyme N6-(lipoyl)lysine <=> [Dihydrolipoyllysine-residue (2-methylpropanoyl)transferase] S-(2-methylbutanoyl)dihydrolipoyllysine + CO2 (R04225, EC 1.2.4.4). Catalysed by 2-oxoisovalerate dehydrogenase E1 component subunit alpha: KIH87_08215; 2-oxoisovalerate dehydrogenase E1 component subunit beta: KIH87_08220; 2-oxoisovalerate dehydrogenase E1 component: KIH87_02015.
  Enzyme N6-(dihydrolipoyl)lysine + NAD+ <=> Enzyme N6-(lipoyl)lysine + NADH + H+ (R07618, EC 1.8.1.4). Catalysed by dihydrolipoyl dehydrogenase: lpdA.

Other genes on the map
  glpE (KIH87_00325): thiosulfate sulfurtransferase GlpE [K02439; EC 2.8.1.1]
  KIH87_15190: lysine N(6)-hydroxylase/L-ornithine N(5)-oxygenase family protein [K10531; EC 1.14.13.195, 1.14.13.196]
  KIH87_17530: carbon-nitrogen hydrolase [K12251; EC 3.5.1.53]
  KIH87_10705: TauD/TfdA family dioxygenase [K20157; EC 1.14.11.40]
  KIH87_10710: TauD/TfdA family dioxygenase [K20157; EC 1.14.11.40]

Modules complete in this genome
  Valine/isoleucine biosynthesis, pyruvate => valine / 2-oxobutanoate => isoleucine (M00019)
  Cysteine biosynthesis, serine => cysteine (M00021)
  Shikimate pathway, phosphoenolpyruvate + erythrose-4P => chorismate (M00022)
  Riboflavin biosynthesis, plants and bacteria, GTP => riboflavin/FMN/FAD (M00125)
  Histidine biosynthesis, PRPP => histidine (M00026)
  Glyoxylate cycle (M00012)
  Ubiquinone biosynthesis, prokaryotes, chorismate (+ polyprenyl-PP) => ubiquinol (M00117)
  Threonine biosynthesis, aspartate => homoserine => threonine (M00018)
  Heme biosynthesis, plants and bacteria, glutamate => heme (M00121)
  Leucine biosynthesis, 2-oxoisovalerate => 2-oxoisocaproate (M00432)
  Siroheme biosynthesis, glutamyl-tRNA => siroheme (M00846)
